EMBL GEMs Scardovia inopinata JCM 12537: genome-scale metabolic model of Scardovia inopinata JCM 12537
Built automatically with CarveMe from the RefSeq genome (Machado et al. 2018, PMID 30192979).

The model has 943 reactions, 767 metabolites and 332 genes. Metabolites by compartment: cytosol 528, extracellular space 127, periplasm 112.
The model file names no subsystems; reactions are grouped by the subsystem or pathway that their identifiers have in BiGG, VMH, KEGG or MetaCyc, so a group may be only a fragment of its pathway.

Subsystems (reactions, genes):
- Exchange and demand reactions: 127, 0
- Transport, Inner Membrane: 81, 33
- Glycerophospholipid metabolism: 76, 8
- Transport: 74, 50
- Cell Envelope Biosynthesis: 63, 25
- Alternate Carbon Metabolism: 48, 34
- Cofactor and Prosthetic Group Biosynthesis: 48, 29
- Nucleotide Salvage Pathway: 45, 23
- Transport, Outer Membrane Porin: 33, 0
- Transport, extracellular: 31, 12
- Purine and Pyrimidine Biosynthesis: 23, 23
- Glycolysis / Gluconeogenesis: 18, 20
- Tyrosine, Tryptophan, and Phenylalanine Metabolism: 18, 15
- Lipopolysaccharide Biosynthesis / Recycling: 18, 2
- Membrane Lipid Metabolism: 16, 2
- Inorganic Ion Transport and Metabolism: 16, 8
- Threonine and Lysine Metabolism: 12, 11
- Reactions with no subsystem: 12, 8
- Cysteine Metabolism: 9, 5
- Folate Metabolism: 9, 6
- Pentose phosphate pathway: 8, 7
- 4 hydroxyphenylacetate catabolism: 7, 3
- Glycine and Serine Metabolism: 7, 4
- Sterol Biosynthesis: 6, 2
- Pyruvate metabolism: 5, 6
- Methionine Metabolism: 5, 3
- Arginine and proline metabolism: 5, 5
- Amino acids and related molecules: 4, 3
- Alanine and Aspartate Metabolism: 4, 5
- Polyprenyl Metabolism: 4, 1
- Oxidative Phosphorylation: 4, 4
- Xylan Metabolism: 4, 2
- Valine, leucine, and isoleucine metabolism: 4, 2
- Murein Biosynthesis: 4, 4
- Butanoate metabolism: 3, 2
- Murein Recycling: 3, 0
- Carbohydrates and related molecules: 3, 2
- Fatty acid activation: 3, 3
- Vitamins and Cofactor Biosynthesis: 3, 1
- Anaplerotic Reactions: 3, 3
- PHAs Metabolism: 2, 0
- Nucleotides and nucleic acids: 2, 2
- Nucleotide Metabolism: 2, 2
- Nucleotides: 2, 1
- Methylglyoxal Metabolism: 2, 2
- Starch and sucrose metabolism: 2, 5
- Glycine, serine and threonine metabolism: 2, 0
- Aromatic Compound degradation: 2, 0
- Purine metabolism: 2, 1
- Transport, Outer Membrane: 2, 0
- Galactose metabolism: 2, 2
- Glutamate metabolism: 2, 1
- Glucan Metabolism: 2, 2
- Nitrogen metabolism: 2, 1
- Tyrosine metabolism: 2, 2
- NAD Metabolism: 2, 1
- Biomass and maintenance functions: 2, 2
- Sulfur metabolism: 2, 0
- TCA cycle: 2, 4
- Gluconeogenesis: 2, 1
- Benzoate degradation: 1, 1
- Aminosugars metabolism: 1, 1
- Purine metabolism (De novo): 1, 2
- IMP Biosynthesis: 1, 0
- Glycerolipid metabolism: 1, 1
- Redox Metabolism: 1, 1
- Phenylalanine, tyrosine and tryptophan biosynthesis: 1, 0
- beta-Alanine metabolism: 1, 0
- ATP-driven transport: 1, 0
- Cellulose Metabolism: 1, 1
- Pyrimidine metabolism: 1, 1
- Folate biosynthesis: 1, 1
- UTP/CTP de novo Synthesis: 1, 1
- Phenylacetyl-CoA pathway: 1, 0
- Respiratory chain: 1, 0
- Fatty Acid Metabolism: 1, 0
- Fatty acid synthesis: 1, 0
- Glyoxylate Metabolism: 1, 1
- Glycine, serine, alanine, and threonine metabolism: 1, 1
- Laminarine Metabolism: 1, 2
- Citric Acid Cycle: 1, 1
- Inositol phosphate metabolism: 1, 1
- 1 2 Propanediol Catabolism: 1, 0
- Inositol Metabolism: 1, 0
- Nicotinate and nicotinamide metabolism: 1, 1
- Phenylalanine metabolism: 1, 0
- Amino Acid Metabolism: 1, 0
- Respiration: 1, 1
- CoA Biosynthesis: 1, 0
- Histidine metabolism: 1, 1
- Starch metabolism: 1, 1
- Raffinose Metabolism: 1, 1
- Alternate Carbon source: 1, 1
- Oxidoreduction of electron transfer metabolites: 1, 0
- Cofactor and Prosthetic Group Metabolism: 1, 0
- Thiamine metabolism: 1, 1
- Tryptophan metabolism: 1, 1

Biomass reaction Biomass reaction: 0.000215957 10-Formyltetrahydrofolate + 0.497466 L-Alanine + 0.000215957 S-Adenosyl-L-methionine + 0.286451 L-Arginine + 0.233442 L-Asparagine + 0.233442 L-Aspartate + 52.4155 ATP + 0.00504062 Calcium + 0.00504062 Chloride + 0.000557809 Coenzyme A + 9.68419e-05 Co2+ + 0.129292 CTP + 0.000686609 Cu2+ + 0.0886878 L-Cysteine + 0.0253397 DATP + 0.0261638 DCTP + 0.0261638 DGTP + 0.0253397 DTTP + 0.000215957 Flavin adenine dinucleotide oxidized + 0.00650293 Fe2+ + 0.00756142 Fe3+ + 0.254849 L-Glutamine + 0.254849 L-Glutamate + 0.59329 Glycine + 0.208303 GTP + 47.0666 H2O + 0.0917461 L-Histidine + 0.281354 L-Isoleucine + 0.189029 Potassium + 0.436303 L-Leucine + 0.332324 L-Lysine + 0.148832 L-Methionine + 0.00840103 Magnesium + 0.000215957 5,10-Methylenetetrahydrofolate + 0.000669178 Mn2+ + 9.68419e-05 Menaquinol 8 + 0.00177318 Nicotinamide adenine dinucleotide + 0.000432883 Nicotinamide adenine dinucleotide phosphate + 0.179414 L-Phenylalanine + 0.214074 L-Proline + 0.000215957 Pyridoxal 5'-phosphate + 0.000215957 Riboflavin + 0.208977 L-Serine + 0.004201 Sulfate + 0.000215957 5,6,7,8-Tetrahydrofolate + 0.000215957 Thiamine diphosphate + 0.245675 L-Threonine + 0.0550478 L-Tryptophan + 0.133541 L-Tyrosine + 0.0968419 Undecaprenyl-diphospho-N-acetylmuramoyl-(N-acetylglucosamine)-L-ala-D-glu-meso-2,6-diaminopimeloyl-D-ala-D-ala + 0.139553 UTP + 0.409798 L-Valine + 0.000330231 Zinc => 52.2462 ADP + 52.2462 H+ + 52.242 Phosphate + 0.749462 Diphosphate